Pathway: Microbial metabolism in diverse environments - Xanthomonas citri subsp. citri 306 (part 1 of 2)
KEGG pathway xac01120
Organism: Xanthomonas citri subsp. citri 306 (Prokaryotes > Bacteria > other Gammaproteobacteria > Xanthomonas)
Derived from the reference map by orthology, which does not show that the pathway is active here.
Class: Pathway map

[Pentose phosphate pathway (Pentose phosphate cycle) (module M00004, complete in this genome)]
Step 1: beta-D-Glucose 6-phosphate <=> D-Glucono-1,5-lactone 6-phosphate. beta-D-Glucose 6-phosphate + NADP+ <=> D-Glucono-1,5-lactone 6-phosphate + NADPH + H+ (R02736, EC 1.1.1.363, 1.1.1.49). Catalysed by glucose-6-phosphate 1-dehydrogenase: zwf (XAC2071), zwf (XAC4081). Alternatively: beta-D-Glucose 6-phosphate + NAD+ <=> D-Glucono-1,5-lactone 6-phosphate + NADH + H+ (R10907, EC 1.1.1.363). Catalysed by glucose-6-phosphate 1-dehydrogenase: zwf.
Step 2: D-Glucono-1,5-lactone 6-phosphate <=> 6-Phospho-D-gluconate. D-Glucono-1,5-lactone 6-phosphate + H2O <=> 6-Phospho-D-gluconate (R02035, EC 3.1.1.31). Catalysed by 6-phosphogluconolactonase: pgl (XAC2069).
Step 3: 6-Phospho-D-gluconate <=> D-Ribulose 5-phosphate. 6-Phospho-D-gluconate + NADP+ <=> D-Ribulose 5-phosphate + CO2 + NADPH + H+ (R01528, EC 1.1.1.44). Catalysed by 6-phosphogluconate dehydrogenase: gndA (XAC0680). Alternatively: 6-Phospho-D-gluconate + NAD+ <=> D-Ribulose 5-phosphate + CO2 + NADH + H+ (R10221, EC 1.1.1.343). Catalysed by 6-phosphogluconate dehydrogenase: gndA.
Step 4: D-Ribulose 5-phosphate <=> D-Xylulose 5-phosphate (R01529, EC 5.1.3.1). Catalysed by ribulose-phosphate 3-epimerase: rpe (XAC0472).
Step 5: From the product of step 3: D-Ribulose 5-phosphate <=> D-Ribose 5-phosphate. D-Ribose 5-phosphate <=> D-Ribulose 5-phosphate (R01056, EC 5.3.1.6). Catalysed by ribose 5-phosphate isomerase A: rpiA (XAC3411); ribose 5-phosphate isomerase B: XAC0170.
Step 6: D-Ribose 5-phosphate + D-Xylulose 5-phosphate <=> Sedoheptulose 7-phosphate + D-Glyceraldehyde 3-phosphate. Sedoheptulose 7-phosphate + D-Glyceraldehyde 3-phosphate <=> D-Ribose 5-phosphate + D-Xylulose 5-phosphate (R01641, EC 2.2.1.1). Catalysed by transketolase: tktA (XAC3372).
Step 7: Sedoheptulose 7-phosphate + D-Glyceraldehyde 3-phosphate <=> D-Erythrose 4-phosphate + D-Fructose 6-phosphate (R08575, EC 2.2.1.2). Catalysed by transaldolase: talB (XAC0902).
Step 8: D-Erythrose 4-phosphate + D-Xylulose 5-phosphate <=> D-Fructose 6-phosphate + D-Glyceraldehyde 3-phosphate. D-Fructose 6-phosphate + D-Glyceraldehyde 3-phosphate <=> D-Erythrose 4-phosphate + D-Xylulose 5-phosphate (R01067, EC 2.2.1.1). Catalysed by transketolase: tktA.
Step 9: D-Fructose 6-phosphate <=> alpha-D-Glucose 6-phosphate. alpha-D-Glucose 6-phosphate <=> D-Fructose 6-phosphate (R13199, EC 5.3.1.9). Catalysed by glucose-6-phosphate isomerase: pgi (XAC1788).
Step 10: alpha-D-Glucose 6-phosphate <=> beta-D-Glucose 6-phosphate (R02739, EC 5.1.3.15, 5.3.1.9). Catalysed by glucose-6-phosphate 1-epimerase: XAC4296; glucose-6-phosphate isomerase: pgi.

[Methylcitrate cycle (module M00982, complete in this genome)]
Step 1: Oxaloacetate + Propanoyl-CoA <=> 2-Methylcitrate. 2-Methylcitrate + CoA <=> Propanoyl-CoA + Oxaloacetate + H2O (R00931, EC 2.3.3.5). Catalysed by 2-methylcitrate synthase: prpC (XAC1138).
Step 2: 2-Methylcitrate <=> 2-Methyl-trans-aconitate. 2-Methylcitrate <=> 2-Methyl-trans-aconitate + H2O (R11263, EC 4.2.1.117). Catalysed by 2-methylcitrate dehydratase (2-methyl-trans-aconitate forming): acnA (XAC1139).
Step 3: 2-Methyl-trans-aconitate <=> (Z)-But-2-ene-1,2,3-tricarboxylate (R11264, EC 5.3.3.-). Catalysed by 2-methylaconitate isomerase: XAC1142.
Step 4: (Z)-But-2-ene-1,2,3-tricarboxylate <=> (2S,3R)-3-Hydroxybutane-1,2,3-tricarboxylate. (2S,3R)-3-Hydroxybutane-1,2,3-tricarboxylate <=> (Z)-But-2-ene-1,2,3-tricarboxylate + H2O (R04425, EC 4.2.1.99). Catalysed by aconitate hydratase 2 / 2-methylisocitrate dehydratase: acnB (XAC1885); aconitate hydratase A / 2-methylisocitrate dehydratase: rpfA (XAC1882).
Step 5: (2S,3R)-3-Hydroxybutane-1,2,3-tricarboxylate <=> Succinate. (2S,3R)-3-Hydroxybutane-1,2,3-tricarboxylate <=> Pyruvate + Succinate (R00409, EC 4.1.3.30). Catalysed by isocitrate/methylisocitrate lyase: aceA (XAC0257); methylisocitrate lyase: prpB (XAC1137).
Step 6: Succinate <=> Fumarate. Quinone + Succinate <=> Hydroquinone + Fumarate (R02164, EC 1.3.5.1). Catalysed by succinate dehydrogenase flavoprotein subunit: sdhA (XAC2077); succinate dehydrogenase iron-sulfur subunit: sdhB (XAC2078); succinate dehydrogenase cytochrome b subunit: sdhC (XAC2075); succinate dehydrogenase membrane anchor subunit: sdhD (XAC2076).
Step 7: Fumarate <=> (S)-Malate. (S)-Malate <=> Fumarate + H2O (R01082, EC 4.2.1.2). Catalysed by fumarate hydratase, class I: fumB (XAC1460); fumarate hydratase, class II: fumC (XAC1542).
Step 8: (S)-Malate <=> Oxaloacetate. (S)-Malate + NAD+ <=> Oxaloacetate + NADH + H+ (R00342, EC 1.1.1.37). Catalysed by malate dehydrogenase: mdh (XAC1006).

[Entner-Doudoroff pathway, glucose-6P => glyceraldehyde-3P + pyruvate (module M00008, complete in this genome)]
Step 1: beta-D-Glucose 6-phosphate <=> D-Glucono-1,5-lactone 6-phosphate. Reaction R02736 (zwf), as in step 1 of module M00004.
Step 2: D-Glucono-1,5-lactone 6-phosphate <=> 6-Phospho-D-gluconate. Reaction R02035 (pgl), as in step 2 of module M00004.
Step 3: 6-Phospho-D-gluconate <=> 2-Dehydro-3-deoxy-6-phospho-D-gluconate. 6-Phospho-D-gluconate <=> 2-Dehydro-3-deoxy-6-phospho-D-gluconate + H2O (R02036, EC 4.2.1.12). Catalysed by phosphogluconate dehydratase: edd (XAC2068).
Step 4: 2-Dehydro-3-deoxy-6-phospho-D-gluconate <=> D-Glyceraldehyde 3-phosphate + Pyruvate (R05605, EC 4.1.2.14). Catalysed by 2-dehydro-3-deoxyphosphogluconate aldolase / (4S)-4-hydroxy-2-oxoglutarate aldolase: eda (XAC2067).

[Assimilatory sulfate reduction, sulfate => H2S (module M00176, complete in this genome)]
Step 1: Sulfate <=> Adenylyl sulfate. ATP + Sulfate <=> Diphosphate + Adenylyl sulfate (R00529, EC 2.7.7.4). Catalysed by bifunctional enzyme CysN/CysC: nodQ (XAC3328); sulfate adenylyltransferase subunit 2: cysD (XAC3329).
Step 2: Adenylyl sulfate <=> 3'-Phosphoadenylyl sulfate. ATP + Adenylyl sulfate <=> ADP + 3'-Phosphoadenylyl sulfate (R00509, EC 2.7.1.25). Catalysed by bifunctional enzyme CysN/CysC: nodQ.
Step 3: 3'-Phosphoadenylyl sulfate <=> Sulfite. Thioredoxin + 3'-Phosphoadenylyl sulfate <=> Thioredoxin disulfide + Sulfite + Adenosine 3',5'-bisphosphate (R02021, EC 1.8.4.8). Catalysed by phosphoadenosine phosphosulfate reductase: cysH (XAC3332).
Step 4: Sulfite <=> Hydrogen sulfide. Hydrogen sulfide + 3 NADP+ + 3 H2O <=> Sulfite + 3 NADPH + 3 H+ (R00858, EC 1.8.1.2). Catalysed by sulfite reductase (NADPH) flavoprotein alpha-component: XAC2948, cysJ (XAC3330), piuB (XAC4036); sulfite reductase (NADPH) hemoprotein beta-component: cysI (XAC3331).

[Reductive pentose phosphate cycle (Calvin cycle) (module M00165, partly present)]
Step 1: CO2 + D-Ribulose 1,5-bisphosphate <=> 3-Phospho-D-glycerate. Reaction R00024. No gene is listed for this step.
Step 2: 3-Phospho-D-glycerate <=> 3-Phospho-D-glyceroyl phosphate. ATP + 3-Phospho-D-glycerate <=> ADP + 3-Phospho-D-glyceroyl phosphate (R01512, EC 2.7.2.3). Catalysed by phosphoglycerate kinase: pgk (XAC3347).
Step 3: 3-Phospho-D-glyceroyl phosphate <=> D-Glyceraldehyde 3-phosphate. D-Glyceraldehyde 3-phosphate + Orthophosphate + NAD+ <=> 3-Phospho-D-glyceroyl phosphate + NADH + H+ (R01061, EC 1.2.1.12). Catalysed by glyceraldehyde 3-phosphate dehydrogenase (phosphorylating): gapA (XAC3352).
Step 4: D-Glyceraldehyde 3-phosphate <=> Glycerone phosphate (R01015, EC 5.3.1.1). Catalysed by triosephosphate isomerase (TIM): tpiA (XAC2707).
Step 5: D-Glyceraldehyde 3-phosphate + Glycerone phosphate <=> D-Fructose 1,6-bisphosphate. D-Fructose 1,6-bisphosphate <=> Glycerone phosphate + D-Glyceraldehyde 3-phosphate (R01068, EC 4.1.2.13). Catalysed by fructose-bisphosphate aldolase, class I: XAC3344.
Step 6: D-Fructose 1,6-bisphosphate <=> D-Fructose 6-phosphate. D-Fructose 1,6-bisphosphate + H2O <=> D-Fructose 6-phosphate + Orthophosphate (R00762, EC 3.1.3.11). Catalysed by fructose-1,6-bisphosphatase I: cbbFC (XAC0124).
Step 7: D-Fructose 6-phosphate + D-Glyceraldehyde 3-phosphate <=> D-Erythrose 4-phosphate + D-Xylulose 5-phosphate. Reaction R01067 (tktA), as in step 8 of module M00004.
Step 8: D-Erythrose 4-phosphate + Glycerone phosphate <=> Sedoheptulose 1,7-bisphosphate. Sedoheptulose 1,7-bisphosphate <=> Glycerone phosphate + D-Erythrose 4-phosphate (R01829, EC 4.1.2.13). Catalysed by fructose-bisphosphate aldolase, class I: XAC3344.
Step 9: From the product of step 7: D-Erythrose 4-phosphate + D-Fructose 6-phosphate <=> Sedoheptulose 7-phosphate + D-Glyceraldehyde 3-phosphate. Reaction R08575 (talB), as in step 7 of module M00004.
Step 10: From the product of step 8: Sedoheptulose 1,7-bisphosphate <=> Sedoheptulose 7-phosphate. Reaction R01845. No gene is listed for this step.
Step 11: Sedoheptulose 7-phosphate + D-Glyceraldehyde 3-phosphate <=> D-Ribose 5-phosphate + D-Xylulose 5-phosphate. Reaction R01641 (tktA), as in step 6 of module M00004.
Step 12: D-Ribose 5-phosphate <=> D-Ribulose 5-phosphate. Reaction R01056 (rpiA, XAC0170), as in step 5 of module M00004.
Step 13: From the product of step 11: D-Xylulose 5-phosphate <=> D-Ribulose 5-phosphate. Reaction R01529 (rpe), as in step 4 of module M00004.
Step 14: D-Ribulose 5-phosphate <=> D-Ribulose 1,5-bisphosphate. Reaction R01523. No gene is listed for this step.

[Reductive citrate cycle (Arnon-Buchanan cycle) (module M00173, partly present)]
Step 1: Acetyl-CoA <=> Pyruvate. Reaction R01196 or R10866. No gene is listed for this step.
Step 2: Pyruvate <=> Phosphoenolpyruvate. ATP + Pyruvate + H2O <=> AMP + Phosphoenolpyruvate + Orthophosphate (R00199, EC 2.7.9.2). Catalysed by pyruvate, water dikinase: ppsA (XAC2041).
Step 3: Phosphoenolpyruvate <=> Oxaloacetate. Orthophosphate + Oxaloacetate <=> H2O + Phosphoenolpyruvate + CO2 (R00345, EC 4.1.1.31). Catalysed by phosphoenolpyruvate carboxylase: ppc (XAC0806).
Step 4: Oxaloacetate <=> (S)-Malate. Reaction R00342 (mdh), as in step 8 of module M00982.
Step 5: (S)-Malate <=> Fumarate. Reaction R01082 (fumB, fumC), as in step 7 of module M00982.
Step 6: Fumarate <=> Succinate. Reaction R02164 (sdhA, sdhB, sdhC, sdhD), as in step 6 of module M00982.
Step 7: Succinate <=> Succinyl-CoA. ATP + Succinate + CoA <=> ADP + Orthophosphate + Succinyl-CoA (R00405, EC 6.2.1.5). Catalysed by succinyl-CoA synthetase alpha subunit: sucD (XAC3235); succinyl-CoA synthetase beta subunit: sucC (XAC3236).
Step 8: Succinyl-CoA <=> 2-Oxoglutarate. Reaction R01197. No gene is listed for this step.
Step 9: 2-Oxoglutarate <=> Isocitrate. Isocitrate + NADP+ <=> 2-Oxoglutarate + CO2 + NADPH + H+ (R00267, EC 1.1.1.42). Catalysed by isocitrate dehydrogenase: icd (XAC3835).
Step 10: Isocitrate <=> cis-Aconitate. Isocitrate <=> cis-Aconitate + H2O (R01900, EC 4.2.1.3). Catalysed by aconitate hydratase: rpfA; aconitate hydratase 2 / 2-methylisocitrate dehydratase: acnB.
Step 11: cis-Aconitate <=> Citrate. Citrate <=> cis-Aconitate + H2O (R01325, EC 4.2.1.3). Catalysed by aconitate hydratase: rpfA; aconitate hydratase 2 / 2-methylisocitrate dehydratase: acnB.
Step 12: Citrate <=> (3S)-Citryl-CoA. Reaction R01322. No gene is listed for this step.
Step 13: (3S)-Citryl-CoA <=> Oxaloacetate + Acetyl-CoA. Reaction R00354. No gene is listed for this step.

[Galacturonate degradation, bacteria, galacturonate => pyruvate + glyceraldehyde-3P (module M00631, partly present)]
Step 1: D-Galacturonate <=> D-Tagaturonate (R01983, EC 5.3.1.12). Catalysed by glucuronate isomerase: hrmI (XAC4251).
Step 2: D-Tagaturonate <=> D-Altronate. Reaction R02555. No gene is listed for this step.
Step 3: D-Altronate <=> 2-Dehydro-3-deoxy-D-gluconate. Reaction R01540. No gene is listed for this step.
Step 4: 2-Dehydro-3-deoxy-D-gluconate <=> 2-Dehydro-3-deoxy-6-phospho-D-gluconate. ATP + 2-Dehydro-3-deoxy-D-gluconate <=> ADP + 2-Dehydro-3-deoxy-6-phospho-D-gluconate (R01541, EC 2.7.1.45). Catalysed by 2-dehydro-3-deoxygluconokinase: kdgK (XAC0143).
Step 5: 2-Dehydro-3-deoxy-6-phospho-D-gluconate <=> Pyruvate + D-Glyceraldehyde 3-phosphate. Reaction R05605 (eda), as in step 4 of module M00008.

[Further reactions]
  Acetyl-CoA <=> Malonyl-CoA. ATP + Acetyl-CoA + HCO3- <=> ADP + Orthophosphate + Malonyl-CoA (R00742, EC 6.4.1.2). Catalysed by acetyl-CoA carboxylase, biotin carboxylase subunit: accC (XAC0530); acetyl-CoA carboxylase carboxyl transferase subunit alpha: accA (XAC1405); acetyl-CoA carboxylase carboxyl transferase subunit beta: accD (XAC2715); acetyl-CoA carboxylase biotin carboxyl carrier protein: bccP (XAC0532).
  3-Hydroxypropionyl-CoA <=> Propenoyl-CoA. 3-Hydroxypropionyl-CoA <=> Propenoyl-CoA + H2O (R03045, EC 4.2.1.17). Catalysed by 3-hydroxyacyl-CoA dehydrogenase / enoyl-CoA hydratase / 3-hydroxybutyryl-CoA epimerase: fadB (XAC0883), fadB (XAC1318).
  Crotonoyl-CoA <=> (S)-3-Hydroxybutanoyl-CoA. (S)-3-Hydroxybutanoyl-CoA <=> Crotonoyl-CoA + H2O (R03026, EC 4.2.1.17). Catalysed by 3-hydroxyacyl-CoA dehydrogenase / enoyl-CoA hydratase / 3-hydroxybutyryl-CoA epimerase: fadB.
  (S)-3-Hydroxybutanoyl-CoA <=> Acetoacetyl-CoA. (S)-3-Hydroxybutanoyl-CoA + NAD+ <=> Acetoacetyl-CoA + NADH + H+ (R01975, EC 1.1.1.35). Catalysed by 3-hydroxyacyl-CoA dehydrogenase / enoyl-CoA hydratase / 3-hydroxybutyryl-CoA epimerase: fadB; 3-hydroxyacyl-CoA dehydrogenase: fadB, fadB (XAC2013).
  Acetoacetyl-CoA <=> Acetyl-CoA. 2 Acetyl-CoA <=> CoA + Acetoacetyl-CoA (R00238, EC 2.3.1.16, 2.3.1.9). Catalysed by acetyl-CoA C-acetyltransferase: yfcY (XAC0213), atoB (XAC1348); acetyl-CoA acyltransferase: fadA (XAC2012).
  2-Hydroxy-2,4-pentadienoate <=> 4-Hydroxy-2-oxopentanoate. 2-Hydroxy-2,4-pentadienoate + H2O <=> 4-Hydroxy-2-oxopentanoate (R02601, EC 4.2.1.80). Catalysed by 2-keto-4-pentenoate hydratase: mhpD (XAC0161).
  Acetoacetyl-CoA <=> (R)-3-Hydroxybutanoyl-CoA. (R)-3-Hydroxybutanoyl-CoA + NADP+ <=> Acetoacetyl-CoA + NADPH + H+ (R01977, EC 1.1.1.36). Catalysed by acetoacetyl-CoA reductase: phbB (XAC2401), phbB (XAC3486).
  Oxaloacetate + Acetyl-CoA <=> Citrate. Citrate + CoA <=> Acetyl-CoA + H2O + Oxaloacetate (R00351, EC 2.3.3.1, 2.3.3.5). Catalysed by citrate synthase: gltA (XAC3388); 2-methylcitrate synthase: prpC.
  Isocitrate <=> Oxalosuccinate. Isocitrate + NADP+ <=> Oxalosuccinate + NADPH + H+ (R01899, EC 1.1.1.42). Catalysed by isocitrate dehydrogenase: icd.
  Oxalosuccinate <=> 2-Oxoglutarate. Oxalosuccinate <=> 2-Oxoglutarate + CO2 (R00268, EC 1.1.1.42). Catalysed by isocitrate dehydrogenase: icd.
  2-Oxoglutarate <=> L-Glutamate. L-Glutamate + NADP+ + H2O <=> 2-Oxoglutarate + Ammonia + NADPH + H+ (R00248, EC 1.4.1.13). Catalysed by glutamate synthase (NADPH) large chain: gltB (XAC0033); glutamate synthase (NADPH) small chain: gltD (XAC0032).
  5-Oxopentanoate <=> Glutarate. 5-Oxopentanoate + NAD+ + H2O <=> Glutarate + NADH + H+ (R02401, EC 1.2.1.20). Catalysed by succinate-semialdehyde dehydrogenase / glutarate-semialdehyde dehydrogenase: gabD (XAC2469).
  Glutaryl-CoA <=> Crotonoyl-CoA. Glutaryl-CoA + Electron-transferring flavoprotein <=> Crotonoyl-CoA + Reduced electron-transferring flavoprotein + CO2 (R02488, EC 1.3.8.6). Catalysed by glutaryl-CoA dehydrogenase: gcdH (XAC1472).
  L-Lysine <=> D-Lysine (R00460, EC 5.1.1.10). Catalysed by amino-acid racemase: ygeA (XAC1802).
  L-2-Aminoadipate 6-semialdehyde <=> L-2-Aminoadipate (R13037). Catalysed by L-aminoadipate-semialdehyde dehydrogenase: XAC1808.
  2-Oxoadipate <=> (R)-2-Hydroxyglutarate. 2-Oxoadipate + Oxygen <=> (R)-2-Hydroxyglutarate + CO2 (R13011, EC 1.13.11.93). Catalysed by 2-oxoadipate dioxygenase/decarboxylase: XAC3851.
  Glycine <=> L-Serine. 5,10-Methylenetetrahydrofolate + Glycine + H2O <=> Tetrahydrofolate + L-Serine (R00945, EC 2.1.2.1). Catalysed by glycine hydroxymethyltransferase: glyA (XAC0743).
  Hydroxypyruvate <=> D-Glycerate. D-Glycerate + NAD+ <=> Hydroxypyruvate + NADH + H+ (R01388, EC 1.1.1.81). Catalysed by glyoxylate/hydroxypyruvate/2-ketogluconate reductase: XAC2724.
  D-Glycerate <=> 2-Phospho-D-glycerate. D-Glycerate + ATP <=> 2-Phospho-D-glycerate + ADP (R08572, EC 2.7.1.165). Catalysed by glycerate 2-kinase: glxK (XAC4360).
  2-Phospho-D-glycerate <=> Phosphoenolpyruvate. 2-Phospho-D-glycerate <=> Phosphoenolpyruvate + H2O (R00658, EC 4.2.1.11). Catalysed by enolase 1/2/3: eno (XAC1719).
  trans-Cinnamate <=> cis-3-(3-Carboxyethenyl)-3,5-cyclohexadiene-1,2-diol. trans-Cinnamate + Oxygen + NADH + H+ <=> cis-3-(3-Carboxyethenyl)-3,5-cyclohexadiene-1,2-diol + NAD+ (R06783, EC 1.14.12.19). Catalysed by 3-phenylpropionate/trans-cinnamate dioxygenase ferredoxin component: bedB (XAC2940).
  p-Tolualdehyde <=> Toluate. p-Tolualdehyde + NADP+ + H2O <=> Toluate + NADPH + H+ (R05289, EC 1.2.1.28). Catalysed by benzaldehyde dehydrogenase (NAD): xylC (XAC0354).
  2-Methylbenzaldehyde <=> o-Toluate. 2-Methylbenzaldehyde + NADP+ + H2O <=> o-Toluate + NADPH + H+ (R05663, EC 1.2.1.28). Catalysed by benzaldehyde dehydrogenase (NAD): xylC.
  3-Methylbenzaldehyde <=> m-Methylbenzoate. 3-Methylbenzaldehyde + NADP+ + H2O <=> m-Methylbenzoate + NADPH + H+ (R05664, EC 1.2.1.28). Catalysed by benzaldehyde dehydrogenase (NAD): xylC.
  5-Carboxy-2-pentenoyl-CoA <=> (3S)-3-Hydroxyadipyl-CoA. 5-Carboxy-2-pentenoyl-CoA + H2O <=> (3S)-3-Hydroxyadipyl-CoA (R06942, EC 4.2.1.17). Catalysed by 3-hydroxyacyl-CoA dehydrogenase / enoyl-CoA hydratase / 3-hydroxybutyryl-CoA epimerase: fadB.
  (3S)-3-Hydroxyadipyl-CoA <=> 3-Oxoadipyl-CoA. (3S)-3-Hydroxyadipyl-CoA + NAD+ <=> 3-Oxoadipyl-CoA + NADH + H+ (R06941, EC 1.1.1.35). Catalysed by 3-hydroxyacyl-CoA dehydrogenase / enoyl-CoA hydratase / 3-hydroxybutyryl-CoA epimerase: fadB.
  3-Oxoadipyl-CoA <=> Succinyl-CoA. Succinyl-CoA + Acetyl-CoA <=> CoA + 3-Oxoadipyl-CoA (R00829, EC 2.3.1.16, 2.3.1.174). Catalysed by acetyl-CoA acyltransferase: fadA; 3-oxoadipyl-CoA thiolase: pcaF (XAC0366).
  Acetate <=> Acetyl-CoA. ATP + Acetate + CoA <=> AMP + Diphosphate + Acetyl-CoA (R00235, EC 6.2.1.1). Catalysed by acetyl-CoA synthetase: acs (XAC4179).
  10-Formyltetrahydrofolate <=> 5,10-Methenyltetrahydrofolate. 5,10-Methenyltetrahydrofolate + H2O <=> 10-Formyltetrahydrofolate + H+ (R01655, EC 3.5.4.9). Catalysed by methylenetetrahydrofolate dehydrogenase (NADP+) / methenyltetrahydrofolate cyclohydrolase: folD (XAC2289).
  5,10-Methenyltetrahydrofolate <=> 5,10-Methylenetetrahydrofolate. 5,10-Methylenetetrahydrofolate + NADP+ <=> 5,10-Methenyltetrahydrofolate + NADPH (R01220, EC 1.5.1.5). Catalysed by methylenetetrahydrofolate dehydrogenase (NADP+) / methenyltetrahydrofolate cyclohydrolase: folD.
  5,10-Methylenetetrahydrofolate <=> 5-Methyltetrahydrofolate. 5-Methyltetrahydrofolate + NAD+ <=> 5,10-Methylenetetrahydrofolate + NADH + H+ (R07168, EC 1.5.1.54). Catalysed by methylenetetrahydrofolate reductase (NADH): metF (XAC0331), metF (XAC0791).
  (2R)-3-Sulfolactate <=> 3-Sulfopyruvate. (2R)-3-Sulfolactate + NAD+ <=> 3-Sulfopyruvate + NADH + H+ (R07136, EC 1.1.1.37). Catalysed by malate dehydrogenase: mdh.
  D-Galactonate <=> 2-Dehydro-3-deoxy-D-galactonate. D-Galactonate <=> 2-Dehydro-3-deoxy-D-galactonate + H2O (R03033, EC 4.2.1.6). Catalysed by galactonate dehydratase: dgoA (XAC1765).
  L-Aspartate <=> 4-Phospho-L-aspartate. ATP + L-Aspartate <=> ADP + 4-Phospho-L-aspartate (R00480, EC 2.7.2.4). Catalysed by bifunctional aspartokinase / homoserine dehydrogenase 1: metL (XAC1820); bifunctional diaminopimelate decarboxylase / aspartate kinase: lysA (XAC2911).
  4-Phospho-L-aspartate <=> L-Aspartate 4-semialdehyde. L-Aspartate 4-semialdehyde + Orthophosphate + NADP+ <=> 4-Phospho-L-aspartate + NADPH + H+ (R02291, EC 1.2.1.11). Catalysed by aspartate-semialdehyde dehydrogenase: asd (XAC2723).
  3-Oxopropanoate <=> Acetyl-CoA. 3-Oxopropanoate + CoA + NAD+ <=> Acetyl-CoA + CO2 + NADH + H+ (R00705, EC 1.2.1.18, 1.2.1.27). Catalysed by malonate-semialdehyde dehydrogenase (acetylating) / methylmalonate-semialdehyde dehydrogenase: mmsA (XAC1312).
  3-Oxopropanoate <=> Acetyl-CoA. 3-Oxopropanoate + CoA + NADP+ <=> Acetyl-CoA + CO2 + NADPH + H+ (R00706, EC 1.2.1.18). Catalysed by malonate-semialdehyde dehydrogenase (acetylating) / methylmalonate-semialdehyde dehydrogenase: mmsA.
  D-Fructose 6-phosphate <=> D-Fructose 1,6-bisphosphate. ATP + D-Fructose 6-phosphate <=> ADP + D-Fructose 1,6-bisphosphate (R00756, EC 2.7.1.11). Catalysed by ATP-dependent phosphofructokinase / diphosphate-dependent phosphofructokinase: pfkA (XAC3438).
  (S)-Malate <=> Pyruvate + CO2. (S)-Malate + NADP+ <=> Pyruvate + CO2 + NADPH + H+ (R00216, EC 1.1.1.40). Catalysed by malate dehydrogenase (oxaloacetate-decarboxylating)(NADP+): maeB (XAC3470).
  2-Oxo-2,3-dihydrofuran-5-acetate <=> 3-Oxoadipate. 2-Oxo-2,3-dihydrofuran-5-acetate + H2O <=> 3-Oxoadipate (R02991, EC 3.1.1.24). Catalysed by 3-oxoadipate enol-lactonase: catD (XAC0370).
  3-(Methylthio)propanoyl-CoA <=> 3-(Methylthio)acryloyl-CoA. 3-(Methylthio)propanoyl-CoA + Acceptor <=> 3-(Methylthio)acryloyl-CoA + Reduced acceptor (R11130, EC 1.3.99.41). Catalysed by 3-(methylsulfanyl)propanoyl-CoA dehydrogenase: XAC2563.
  Benzaldehyde <=> Benzoate. Benzaldehyde + NAD+ + H2O <=> Benzoate + NADH + H+ (R01419, EC 1.2.1.28). Catalysed by benzaldehyde dehydrogenase (NAD): xylC.
  Methanol <=> Formaldehyde. Methanol + 2 Ferricytochrome cL <=> Formaldehyde + 2 Ferrocytochrome cL + 2 H+ (R01146, EC 1.1.2.10). Catalysed by lanthanide-dependent methanol dehydrogenase: mxaF (XAC0648).
  Acetaldehyde <=> Acetate. Acetaldehyde + NAD+ + H2O <=> Acetate + NADH + H+ (R00710, EC 1.2.1.3). Catalysed by aldehyde dehydrogenase (NAD+): badH (XAC0882), alkH (XAC4238).
  Acetaldehyde <=> Acetate. Acetaldehyde + NADP+ + H2O <=> Acetate + NADPH + H+ (R00711, EC 1.2.1.-). Catalysed by aldehyde dehydrogenase: aldA (XAC0129).
  Glycolate <=> Glyoxylate. Glycolate + NADP+ <=> Glyoxylate + NADPH + H+ (R00465, EC 1.1.1.79). Catalysed by glyoxylate/hydroxypyruvate/2-ketogluconate reductase: XAC2724.
  Fumarate + Acetoacetate <=> 4-Fumarylacetoacetate. Acetoacetate + Fumarate <=> 4-Fumarylacetoacetate + H2O (R01364, EC 3.7.1.2). Catalysed by fumarylacetoacetate (FAA) hydrolase: uptA (XAC3609).
  (S)-Malate <=> Glyoxylate. (S)-Malate + CoA <=> Acetyl-CoA + H2O + Glyoxylate (R00472, EC 2.3.3.9). Catalysed by malate synthase: mls (XAC0256).
  Pyruvate <=> Phosphoenolpyruvate. ATP + Pyruvate <=> ADP + Phosphoenolpyruvate (R00200, EC 2.7.1.40). Catalysed by pyruvate kinase: pykA (XAC3345).
  Pyruvate <=> Acetyl-CoA. Pyruvate + CoA + NAD+ <=> Acetyl-CoA + CO2 + NADH + H+ (R00209, EC 1.2.1.104). Catalysed by pyruvate dehydrogenase E1 component: aceE (XAC0576); dihydrolipoyl dehydrogenase: ldp (XAC1533), lpdA (XAC3659); pyruvate dehydrogenase E2 component (dihydrolipoyllysine-residue acetyltransferase): phdB (XAC3661).
  Pyruvate + Succinate semialdehyde <=> 2,4-Dihydroxyhept-2-enedioate. Succinate semialdehyde + Pyruvate <=> 2,4-Dihydroxyhept-2-enedioate (R01647, EC 4.1.2.52). Catalysed by 4-hydroxy-2-oxoheptanedioate aldolase: mphE (XAC3175).
  Succinate semialdehyde <=> Succinate. Succinate semialdehyde + NAD+ + H2O <=> Succinate + NADH + H+ (R00713, EC 1.2.1.16). Catalysed by succinate-semialdehyde dehydrogenase / glutarate-semialdehyde dehydrogenase: gabD.
  Succinate semialdehyde <=> Succinate. Succinate semialdehyde + NADP+ + H2O <=> Succinate + NADPH + H+ (R00714, EC 1.2.1.16, 1.2.1.79). Catalysed by succinate-semialdehyde dehydrogenase / glutarate-semialdehyde dehydrogenase: gabD.
  L-Glutamate <=> L-Glutamine. 2 L-Glutamate + NADP+ <=> L-Glutamine + 2-Oxoglutarate + NADPH + H+ (R00114, EC 1.4.1.13). Catalysed by glutamate synthase (NADPH) large chain: gltB; glutamate synthase (NADPH) small chain: gltD.
  L-Glutamate <=> 2-Oxoglutarate. L-Glutamate + NAD+ + H2O <=> 2-Oxoglutarate + Ammonia + NADH + H+ (R00243, EC 1.4.1.2). Catalysed by glutamate dehydrogenase: XAC2496.
  2-Oxoglutarate <=> Succinyl-CoA. 2-Oxoglutarate + CoA + NAD+ <=> Succinyl-CoA + CO2 + NADH + H+ (R08549, EC 1.2.1.105). Catalysed by 2-oxoglutarate dehydrogenase E1 component: odhA (XAC1535); dihydrolipoyl dehydrogenase: ldp, lpdA; 2-oxoglutarate dehydrogenase E2 component (dihydrolipoamide succinyltransferase): sucB (XAC1534).
  L-Glutamate <=> L-Glutamyl-tRNA(Glu). tRNA(Glu) + L-Glutamate + ATP <=> L-Glutamyl-tRNA(Glu) + Diphosphate + AMP (R05578, EC 6.1.1.17). Catalysed by glutamyl-tRNA synthetase: gluS (XAC2847).
  L-Glutamyl-tRNA(Glu) <=> (S)-4-Amino-5-oxopentanoate. L-Glutamyl-tRNA(Glu) + NADPH + H+ <=> (S)-4-Amino-5-oxopentanoate + tRNA(Glu) + NADP+ (R04109, EC 1.2.1.70). Catalysed by glutamyl-tRNA reductase: hemA (XAC0945).
  (S)-4-Amino-5-oxopentanoate <=> 5-Aminolevulinate. 5-Aminolevulinate <=> (S)-4-Amino-5-oxopentanoate (R02272, EC 5.4.3.8). Catalysed by glutamate-1-semialdehyde 2,1-aminomutase: hemL (XAC3420), hemL (XAC4241), hemL (XAC4242).
  5-Aminolevulinate <=> Porphobilinogen. 2 5-Aminolevulinate <=> Porphobilinogen + 2 H2O (R00036, EC 4.2.1.24). Catalysed by porphobilinogen synthase: hemB (XAC4040).
  Porphobilinogen <=> Hydroxymethylbilane. 4 Porphobilinogen + H2O <=> Hydroxymethylbilane + 4 Ammonia (R00084, EC 2.5.1.61). Catalysed by hydroxymethylbilane synthase: hemC (XAC0622).
  Hydroxymethylbilane <=> Uroporphyrinogen III. Hydroxymethylbilane <=> Uroporphyrinogen III + H2O (R03165, EC 4.2.1.75). Catalysed by uroporphyrinogen-III synthase: hemD (XAC0216).
  Uroporphyrinogen III <=> Precorrin 2. 2 S-Adenosyl-L-methionine + Uroporphyrinogen III <=> 2 S-Adenosyl-L-homocysteine + Precorrin 2 (R03194, EC 2.1.1.107). Catalysed by uroporphyrin-III C-methyltransferase / precorrin-2 dehydrogenase / sirohydrochlorin ferrochelatase: cysG (XAC3340); uroporphyrin-III C-methyltransferase: cysG (XAC2157); uroporphyrin-III C-methyltransferase: XAC0215.
  Precorrin 2 <=> Sirohydrochlorin. Precorrin 2 + NAD+ <=> Sirohydrochlorin + NADH + H+ (R03947, EC 1.3.1.76). Catalysed by uroporphyrin-III C-methyltransferase / precorrin-2 dehydrogenase / sirohydrochlorin ferrochelatase: cysG.
  Isocitrate <=> Glyoxylate. Isocitrate <=> Succinate + Glyoxylate (R00479, EC 4.1.3.1). Catalysed by isocitrate/methylisocitrate lyase: aceA.
  Isocitrate <=> 2-Oxoglutarate. Isocitrate + NAD+ <=> 2-Oxoglutarate + CO2 + NADH + H+ (R00709, EC 1.1.1.41). Catalysed by isocitrate dehydrogenase (NAD+): icd (XAC1046).
  3-Phospho-D-glycerate <=> 3-Phosphonooxypyruvate. 3-Phospho-D-glycerate + NAD+ <=> 3-Phosphonooxypyruvate + NADH + H+ (R01513, EC 1.1.1.95). Catalysed by D-3-phosphoglycerate dehydrogenase / 2-oxoglutarate reductase: serA (XAC0022), serA (XAC1844).
  D-Fructose 6-phosphate <=> D-Fructose 1,6-bisphosphate. Diphosphate + D-Fructose 6-phosphate <=> Orthophosphate + D-Fructose 1,6-bisphosphate (R00764, EC 2.7.1.90). Catalysed by ATP-dependent phosphofructokinase / diphosphate-dependent phosphofructokinase: pfkA.
  D-Ribose 5-phosphate <=> 5-Phospho-alpha-D-ribose 1-diphosphate. ATP + D-Ribose 5-phosphate <=> AMP + 5-Phospho-alpha-D-ribose 1-diphosphate (R01049, EC 2.7.6.1). Catalysed by ribose-phosphate pyrophosphokinase: prsA (XAC0950).
  Hydrogen sulfide + O-Acetyl-L-serine <=> Acetate + L-Cysteine. O-Acetyl-L-serine + Hydrogen sulfide <=> L-Cysteine + Acetate (R00897, EC 2.5.1.47). Catalysed by cysteine synthase: cysK (XAC3341), cysM (XAC3628).
  L-Serine <=> 5,10-Methylenetetrahydromethanopterin. L-Serine + 5,6,7,8-Tetrahydromethanopterin <=> 5,10-Methylenetetrahydromethanopterin + Glycine + H2O (R09099, EC 2.1.2.1). Catalysed by glycine hydroxymethyltransferase: glyA.
